Pathway: Cyanoamino acid metabolism - Streptococcus agalactiae NGBS061
KEGG pathway sage00460
Organism: Streptococcus agalactiae NGBS061 (Prokaryotes > Bacteria > Bacilli > Streptococcus)
The steps and any description are KEGG's general ones. This genome's genes are matched to them by orthology.
Class: Metabolism > Metabolism of other amino acids

## Reactions
* L-Aspartate => L-Asparagine. ATP + L-Aspartate + Ammonia <=> AMP + Diphosphate + L-Asparagine (R00483, EC 6.3.1.1). Catalysed by aspartate--ammonia ligase: EN72_02640.
* L-Asparagine => L-Aspartate. L-Asparagine + H2O <=> L-Aspartate + Ammonia (R00485, EC 3.5.1.1). Catalysed by L-asparaginase: EN72_09070.
* Glycine <=> L-Serine. 5,10-Methylenetetrahydrofolate + Glycine + H2O <=> Tetrahydrofolate + L-Serine (R00945, EC 2.1.2.1). Catalysed by glycine hydroxymethyltransferase: glyA (EN72_05985).

## Compounds on the reference map, across all species
Ammonia; Glycine; L-Aspartate; L-Serine; L-Phenylalanine; L-Tyrosine; L-Cysteine; L-Asparagine; L-Valine; Glutamate; L-Isoleucine; Formamide; Mandelonitrile; Prunasin; Hydrogen cyanide; Alanine; Linamarin; 3-Cyano-L-alanine; Acetone cyanohydrin; N-Hydroxy-L-tyrosine; (E)-2-Methylpropanal oxime; (S)-4-Hydroxymandelonitrile; (E)-4-Hydroxyphenylacetaldoxime; Dhurrin; 3-Aminopropiononitrile; gamma-Glutamyl-beta-cyanoalanine; alpha-Aminopropiononitrile; gamma-Amino-gamma-cyanobutanoate; gamma-Glutamyl-beta-aminopropiononitrile; Amygdalin; Lotaustralin; N,N-Dihydroxy-L-tyrosine; Phenylacetonitrile; (Z)-Phenylacetaldehyde oxime; (2R)-2-Hydroxy-2-methylbutanenitrile; (E)-2-Methylbutanal oxime; N-Hydroxy-L-phenylalanine; (E)-Phenylacetaldoxime; N,N-Dihydroxy-L-phenylalanine; N-Hydroxy-L-isoleucine; N,N-Dihydroxy-L-isoleucine; (Z)-2-Methylbutanal oxime; N-Hydroxy-L-valine; N,N-Dihydroxy-L-valine; (Z)-2-Methylpropanal oxime

## Related pathways
* Alanine, aspartate and glutamate metabolism; Glycine, serine and threonine metabolism; Cysteine and methionine metabolism; Valine, leucine and isoleucine biosynthesis; Tyrosine metabolism; Phenylalanine metabolism; Selenocompound metabolism; D-Amino acid metabolism; Glutathione metabolism; Nitrogen metabolism
